A KEGG organism pathway
Organism: Pectobacterium atrosepticum 21A (Prokaryotes > Bacteria > Enterobacteria > Pectobacterium)
Genes are placed on KEGG's reference pathway by orthology. The organism may not use every step.

Reaction sequence 1:
1. L-Glutamate => N-Acetyl-L-glutamate. Acetyl-CoA + L-Glutamate <=> CoA + N-Acetyl-L-glutamate (R00259, EC 2.3.1.1). Catalysed by amino-acid N-acetyltransferase: argA (GZ59_10340).
2. N-Acetyl-L-glutamate => N-Acetyl-L-glutamate 5-phosphate. ATP + N-Acetyl-L-glutamate <=> ADP + N-Acetyl-L-glutamate 5-phosphate (R02649, EC 2.7.2.8). Catalysed by acetylglutamate kinase: argB (GZ59_02050).
3. N-Acetyl-L-glutamate 5-phosphate => N-Acetyl-L-glutamate 5-semialdehyde. N-Acetyl-L-glutamate 5-semialdehyde + Orthophosphate + NADP+ <=> N-Acetyl-L-glutamate 5-phosphate + NADPH + H+ (R03443, EC 1.2.1.38). Catalysed by N-acetyl-gamma-glutamyl-phosphate reductase: argC (GZ59_02040).
4. N-Acetyl-L-glutamate 5-semialdehyde => N-Acetylornithine. N-Acetylornithine + 2-Oxoglutarate <=> N-Acetyl-L-glutamate 5-semialdehyde + L-Glutamate (R02283, EC 2.6.1.11). Catalysed by acetylornithine/N-succinyldiaminopimelate aminotransferase: argD (GZ59_41210).
5. N-Acetylornithine => L-Ornithine. N-Acetylornithine + H2O <=> Acetate + L-Ornithine (R00669, EC 3.5.1.16). Catalysed by acetylornithine deacetylase: argE (GZ59_02030).

Reaction sequence 2:
1. Carbamoyl phosphate + L-Ornithine => L-Citrulline. Carbamoyl phosphate + L-Ornithine <=> Orthophosphate + L-Citrulline (R01398, EC 2.1.3.3). Catalysed by ornithine carbamoyltransferase: argI (GZ59_04150).
2. L-Citrulline + L-Aspartate => N-(L-Arginino)succinate. ATP + L-Citrulline + L-Aspartate <=> AMP + Diphosphate + N-(L-Arginino)succinate (R01954, EC 6.3.4.5). Catalysed by argininosuccinate synthase: argG (GZ59_01090).
3. N-(L-Arginino)succinate => L-Arginine + Fumarate. N-(L-Arginino)succinate <=> Fumarate + L-Arginine (R01086, EC 4.3.2.1). Catalysed by argininosuccinate lyase: argH (GZ59_02060).

Reaction sequence 3 (genes listed for only part of it):
1. Ammonia => L-Glutamine. ATP + L-Glutamate + Ammonia <=> ADP + Orthophosphate + L-Glutamine (R00253, EC 6.3.1.2). Catalysed by glutamine synthetase: glnA (GZ59_00340).
2. L-Glutamine => Carbamoyl phosphate. 2 ATP + L-Glutamine + HCO3- + H2O <=> 2 ADP + Orthophosphate + L-Glutamate + Carbamoyl phosphate (R00575, EC 6.3.5.5). Catalysed by carbamoyl-phosphate synthase large subunit: carB (GZ59_38680); carbamoyl-phosphate synthase small subunit: carA (GZ59_38690).
3. Carbamoyl phosphate => L-Citrulline. Reaction R01398 (argI), as in step 1 of reaction sequence 2.
4. L-Citrulline => N-(L-Arginino)succinate. Reaction R01954 (argG), as in step 2 of reaction sequence 2.
5. N-(L-Arginino)succinate => L-Arginine. Reaction R01086 (argH), as in step 3 of reaction sequence 2.
6. L-Arginine => CO2 + Ammonia. Reaction R13308. No gene is listed for this step.

Further reactions:
- N-Acetyl-L-citrulline => L-Citrulline. N-Acetyl-L-citrulline + H2O <=> Acetate + L-Citrulline (R09107, EC 3.5.1.16). Catalysed by acetylornithine deacetylase: argE.
- L-Glutamate <=> Ammonia. L-Glutamate + NADP+ + H2O <=> 2-Oxoglutarate + Ammonia + NADPH + H+ (R00248, EC 1.4.1.4). Catalysed by glutamate dehydrogenase (NADP+): gdhA (GZ59_00560).
- L-Glutamine => Ammonia. L-Glutamine + H2O <=> L-Glutamate + Ammonia (R00256, EC 6.3.5.5). Catalysed by carbamoyl-phosphate synthase large subunit: carB; carbamoyl-phosphate synthase small subunit: carA.
- Urea <=> Urea-1-carboxylate. ATP + Urea + HCO3- <=> ADP + Orthophosphate + Urea-1-carboxylate (R00774, EC 6.3.4.6). Catalysed by urea/guanidine carboxylase: GZ59_26840, GZ59_24220.
- Urea-1-carboxylate => CO2. Urea-1-carboxylate + H2O <=> 2 CO2 + 2 Ammonia (R00005, EC 3.5.1.54). Catalysed by allophanate hydrolase: GZ59_24230.
- 2-Oxoglutarate => L-Glutamate. L-Alanine + 2-Oxoglutarate <=> Pyruvate + L-Glutamate (R00258, EC 2.6.1.2). Catalysed by alanine-synthesizing transaminase: GZ59_30380.
- 2-Oxoglutarate => L-Glutamate. L-Aspartate + 2-Oxoglutarate <=> Oxaloacetate + L-Glutamate (R00355, EC 2.6.1.1). Catalysed by aspartate aminotransferase: aatA (GZ59_45840); aspartate aminotransferase: aspC (GZ59_20210).

The pathway described above: Arginine biosynthesis - Pectobacterium atrosepticum 21A
KEGG pathway pato00220
Class: Metabolism > Amino acid metabolism

Modules complete in this genome:
- Ornithine biosynthesis, glutamate => ornithine (M00028)
- Arginine biosynthesis, ornithine => arginine (M00844)
